filtered-Reactions.tbl (DriesClose/Validation-PaRMMoSaHN): streptomycin biosynthesis
Organism: an organism or community that the file does not name
6 reactions and 3 genes.

1. CTP:alpha-D-glucose-1-phosphate cytidylyltransferase (rxn00702_c0), EC 2.7.7.33
   Glucose-1-phosphate + CTP ⇌ PPi + CDP-glucose  (cytosol)
   Genes: NOEMGP_16890

2. alpha-D-Glucose 1-phosphate 1,6-phosphomutase (rxn00704_c0), EC 5.4.2.2, 2.7.5.1
   Glucose-1-phosphate ⇌ D-glucose-6-phosphate  (cytosol)
   Genes: NOEMGP_10765

3. D-Ribose 1,5-phosphomutase (rxn00778_c0), EC 5.4.2.7, 2.7.5.6
   Ribose 1-phosphate ⇌ ribose-5-phosphate  (cytosol)
   Genes: NOEMGP_05600 or NOEMGP_10765

4. alpha-D-Hexose 1-phosphate 1,6-phosphomutase (rxn02379_c0), EC 5.4.2.2, 2.7.5.1
   alpha-D-Hexose 1-phosphate ⇌ alpha-D-Hexose 6-phosphate  (cytosol)
   Genes: NOEMGP_10765

5. alpha-D-glucose 1,6-phosphomutase (rxn12204_c0), EC 5.4.2.2, 2.7.5.1
   Glucose-1-phosphate ⇌ beta-D-Glucose 6-phosphate  (cytosol)
   Genes: NOEMGP_10765

6. D-Ribose 1,5-phosphomutase (rxn15115_c0), EC 5.4.2.7, 2.7.5.6
   Ribose 1-phosphate ⇌ alpha-D-Ribose 5-phosphate  (cytosol)
   Genes: NOEMGP_05600 or NOEMGP_10765

Genes: NOEMGP_16890, NOEMGP_10765, NOEMGP_05600